One subsystem of AGORA2 Helicobacter pylori Puno135, a genome-scale metabolic model of Helicobacter pylori Puno135, version 2.01: 15 reactions and 16 genes.
Reactions are grouped by the subsystem they have in other AGORA2 strains.

1. O3-Acetyl-L-serine acetate-lyase (adding 3,4-dihydroxypyridin-1-yl)
   3,4-Dihydroxypyridine + O-Acetyl-L-serine ⇌ 3-(3,4-Dihydroxypyridin-1-yl)-L-alanine + Acetate + 2 H+  (cytoplasm)
   Genes: WP_000345616.1 or HPPN135_RS04080

2. O3-acetyl-L-serine:pyrazole 1-(2-amino-2-carboxyethyl)transferase
   O-Acetyl-L-serine + Pyrazole ⇌ Acetate + beta-Pyrazol-1-ylalanine + H+  (cytoplasm)
   Genes: WP_000858110.1

3. aspartate kinase, irreversible
   L-aspartate + ATP → 4-Phospho-L-aspartate + ADP  (cytoplasm)
   Genes: 1055529.4.1252.peg

4. aspartate-semialdehyde dehydrogenase, EC 1.2.1.11
   L-Aspartate 4-semialdehyde + NADP+ + phosphate ⇌ 4-Phospho-L-aspartate + H+ + NADPH  (cytoplasm)
   Genes: 1055529.4.1211_2.peg
   MetaNetX MNXR832

5. choline dehydrogenase, EC 1.1.1.-, 1.1.1.1
   Choline + NAD+ → betaine aldehyde + H+ + NADH  (cytoplasm)
   Genes: HPPN135_RS05495
   Rhea 33054; KEGG R08557; MetaNetX MNXR96697

6. homoserine dehydrogenase (NADH), EC 1.1.1.3
   L-homoserine + NAD+ ⇌ L-Aspartate 4-semialdehyde + H+ + NADH  (cytoplasm)
   Genes: 1055529.4.805.peg
   MetaNetX MNXR3044

7. homoserine dehydrogenase (NADPH), EC 1.1.1.3
   L-homoserine + NADP+ ⇌ L-Aspartate 4-semialdehyde + H+ + NADPH  (cytoplasm)
   Genes: 1055529.4.805.peg
   MetaNetX MNXR3045

8. homoserine kinase, EC 2.7.1.39
   ATP + L-homoserine → ADP + H+ + O-phosphonato-L-homoserine(2-)  (cytoplasm)
   Genes: 1055529.4.404_6.peg
   Rhea 13988; KEGG R01771; MetaNetX MNXR100737

9. Threonine Synthase, EC 4.2.3.1
   H2O + O-phosphonato-L-homoserine(2-) → phosphate + L-threonine  (cytoplasm)
   Genes: 1055529.4.96.peg
   KEGG R01466; MetaNetX MNXR104846

10. O-carbamoyl-L-serine ammonia-lyase (decarboxylating; pyruvate-forming)
   H2O + H+ + O-Carbamoyl-L-serine ⇌ CO2 + 2 Ammonium + Pyruvate  (cytoplasm)
   Genes: WP_000146060.1

11. 3-Phospho-D-glycerateNAD+ 2-oxidoreductase, EC 1.1.1.95
   3-Phospho-D-glycerate + NAD+ ⇌ 3-phosphonatooxypyruvate(3-) + H+ + NADH  (cytoplasm)
   Genes: 1055529.4.1062.peg or 1055529.4.94.peg
   MetaNetX MNXR4184

12. Phosphoserine Transaminase, EC 2.6.1.52
   3-phosphonatooxypyruvate(3-) + L-glutamate → 2-Oxoglutarate + O-Phospho-L-serine  (cytoplasm)
   Genes: 1055529.4.718_2.peg
   Rhea 14332; KEGG R04173; MetaNetX MNXR103225

13. Phosphoserine Phosphatase (L-Serine), EC 3.1.3.3
   H2O + O-Phospho-L-serine → phosphate + L-serine  (cytoplasm)
   Genes: 1055529.4.637_4.peg
   Rhea 21211; KEGG R00582; MetaNetX MNXR103260

14. L-Serine hydro-lyase (adding homocysteine)
   Hydrogen sulfide + L-serine → L-cysteine + H2O  (cytoplasm)
   Genes: HPPN135_RS00540
   MetaNetX MNXR35532

15. Glycine Hydroxymethyltransferase, Reversible, EC 2.1.2.1
   L-serine + 5,6,7,8-Tetrahydrofolate ⇌ Glycine + H2O + 5,10-Methylenetetrahydrofolate  (cytoplasm)
   Genes: 1055529.4.181.peg
   Rhea 15484; KEGG R00945; MetaNetX MNXR100142

Genes: WP_000345616.1, HPPN135_RS04080, WP_000858110.1, 1055529.4.1211_2.peg, 1055529.4.1252.peg, HPPN135_RS05495, HPPN135_RS00540, 1055529.4.181.peg, 1055529.4.805.peg, 1055529.4.404_6.peg, WP_000146060.1, 1055529.4.1062.peg, 1055529.4.94.peg, 1055529.4.718_2.peg, 1055529.4.637_4.peg, 1055529.4.96.peg

Subsystem: Glycine, serine, alanine, and threonine metabolism